ECOR38_model (tsuruubi/ECORMA): Reactions with no subsystem
Organism: an organism or community that the file does not name
349 reactions and 13 genes.

- Decanoyl-CoA (n-C10:0CoA) + NAD+ -> Trans-Dec-2-enoyl-CoA + H+ + NADH in the cytosol. Acyl-CoA dehydrogenase (decanoyl-CoA) (EC 1.3.99.3), encoded by ECOR38_cds_1962.
- Dodecanoyl-CoA (n-C12:0CoA) + NAD+ -> Trans-Dodec-2-enoyl-CoA + H+ + NADH in the cytosol. Acyl-CoA dehydrogenase (dodecanoyl-CoA), encoded by ECOR38_cds_1962.
- AMP + H2O -> IMP + Ammonia in the cytosol. AMP deaminase, encoded by ECOR38_cds_2926.
- Flavodoxin (oxidized) - obsolete + H+ + NADPH -> Flavodoxin (reduced) - obsolete + NADP+ in the cytosol. Flavodoxin reductase (NADPH) (EC 1.19.1.1), encoded by ECOR38_cds_0728 or ECOR38_cds_2319 or (ECOR38_cds_0728 and ECOR38_cds_2111) or (ECOR38_cds_2111 and ECOR38_cds_2319).
- Glutaredoxin (oxidized) + 2 Reduced glutathione -> Glutaredoxin (reduced) + Oxidized glutathione in the cytosol. Glutaredoxin reductase (EC 1.8.4.2), encoded by ECOR38_cds_0375 or ECOR38_cds_0508 or ECOR38_cds_2198 or ECOR38_cds_2764 or ECOR38_cds_4553.
- Hydrogen peroxide + H+ + NADH -> 2 H2O + NAD+ in the cytosol. NADH peroxidase (EC 1.11.1.1), encoded by ECOR38_cds_0790 and ECOR38_cds_0792.
- H2O + Phosphonate -> Hydrogen + Phosphate in the periplasm. Phosphonate hydrogenase (periplasm), encoded by ECOR38_cds_3528.
- (R)-Propane-1,2-diol <-> in the extracellular space. (R)-Propane-1,2-diol exchange, no gene assigned.
- (S)-Propane-1,2-diol <-> in the extracellular space. (S)-Propane-1,2-diol exchange, no gene assigned.
- 1,4-alpha-D-glucan <-> in the extracellular space. 1,4-alpha-D-glucan exchange (EC 2.4.1.161), no gene assigned.
- 1,5-Diaminopentane <-> in the extracellular space. 1,5-Diaminopentane exchange, no gene assigned.
- 2',3'-Cyclic AMP <-> in the extracellular space. 2',3'-Cyclic AMP exchange, no gene assigned.
- 2',3'-Cyclic CMP <-> in the extracellular space. 2',3'-Cyclic CMP exchange, no gene assigned.
- 2',3'-Cyclic GMP <-> in the extracellular space. 2',3'-Cyclic GMP exchange, no gene assigned.
- 2',3'-Cyclic UMP <-> in the extracellular space. 2',3'-Cyclic UMP exchange, no gene assigned.
- 2,3-diaminopropionate <-> in the extracellular space. 2,3-diaminopropionate exchange, no gene assigned.
- 2,5-diketo-D-gluconate <-> in the extracellular space. 2 5 diketo D gluconate exchange, no gene assigned.
- Meso-2,6-Diaminoheptanedioate <-> in the extracellular space. Meso-2,6-Diaminoheptanedioate exchange, no gene assigned.
- 2-Aminoethylphosphonate <-> in the extracellular space. EX_2ameph_e, no gene assigned.
- 2-Dehydro-3-deoxy-D-gluconate <-> in the extracellular space. 2-Dehydro-3-deoxy-D-gluconate exchange, no gene assigned.
- D-Glycerate 2-phosphate <-> in the extracellular space. D Glycerate 2 phosphate exchange, no gene assigned.
- 3,4-Dihydroxyphenylacetaldehyde <-> in the extracellular space. 3,4-Dihydroxyphenylacetaldehyde exchange, no gene assigned.
- 3 AMP <-> in the extracellular space. 3'-AMP exchange, no gene assigned.
- 3 CMP <-> in the extracellular space. 3'-cmp exchange, no gene assigned.
- Guanosine 3 phosphate <-> in the extracellular space. 3'-GMP exchange, no gene assigned.
- 3-hydroxycinnamic acid <-> in the extracellular space. 3-hydroxycinnamic acid exchange, no gene assigned.
- 3-(3-hydroxy-phenyl)propionate <-> in the extracellular space. 3-(3-hydroxy-phenyl)propionate exchange, no gene assigned.
- 3-Methylbutanoic acid <-> in the extracellular space. 3-Methylbutanoic acid exchange, no gene assigned.
- 3-Phospho-D-glycerate <-> in the extracellular space. 3 Phospho D glycerate exchange, no gene assigned.
- 3 UMP <-> in the extracellular space. 3'-UMP exchange, no gene assigned.
- 4-Aminobutanoate <-> in the extracellular space. 4-Aminobutanoate exchange, no gene assigned.
- 4-aminobenzoyl-glutamate <-> in the extracellular space. 4-aminobenzoyl-glutamate exchange, no gene assigned.
- 4-Hydroxy-benzyl alcohol <-> in the extracellular space. 4-Hydroxy-benzyl alcohol exchange, no gene assigned.
- 4-Hydroxybenzoate <-> in the extracellular space. EX 4hbz LPAREN e RPAREN, no gene assigned.
- 4-Hydroxyphenylacetaldehyde <-> in the extracellular space. 4-Hydroxyphenylacetaldehyde exchange, no gene assigned.
- 4-Hydroxy-L-threonine <-> in the extracellular space. 4-Hydroxy-L-threonine Exchange, no gene assigned.
- 5-Dehydro-D-gluconate <-> in the extracellular space. 5-Dehydro-D-gluconate exchange, no gene assigned.
- 5'-deoxyribose <-> in the extracellular space. EX_5drib_e, no gene assigned.
- 5-Methylthio-5-deoxy-D-ribulose 1-phosphate <-> in the extracellular space. EX_5mdru1p_e, no gene assigned.
- 6 Aminopenicillanic acid <-> in the extracellular space. 6 amino penicillanic acid exchange, no gene assigned.
- L-alanine-D-glutamate-meso-2,6-diaminoheptanedioate-D-alanine <-> in the extracellular space. L-alanine-D-glutamate-meso-2,6-diaminoheptanedioate-D-alanine exchange, no gene assigned.
- L-alanine-D-glutamate-meso-2,6-diaminoheptanedioate <-> in the extracellular space. L-alanine-D-glutamate-meso-2,6-diaminoheptanedioate exchange, no gene assigned.
- L-alanine-D-glutamate <-> in the extracellular space. L-alanine-D-glutamate exchange, no gene assigned.
- L-alanine-L-glutamate <-> in the extracellular space. L-alanine-L-glutamate exchange, no gene assigned.
- 3 Hydroxydodecanoic 6 en acid <-> in the extracellular space. R  3 Hydroxydodecanoic 6 en acid exchange, no gene assigned.
- Acetate <-> in the extracellular space. Acetate exchange, no gene assigned.
- Acetoacetate <-> in the extracellular space. Acetoacetate exchange, no gene assigned.
- Acetaldehyde <-> in the extracellular space. Acetaldehyde exchange, no gene assigned.
- N-Acetyl-D-galactosamine 1-phosphate <-> in the extracellular space. N-Acetyl-D-galactosamine 1-phosphate exchange, no gene assigned.
- N-Acetyl-D-glucosamine 1-phosphate <-> in the extracellular space. N-Acetyl-D-glucosamine 1-phosphate exchange, no gene assigned.
- N-Acetyl-D-glucosamine <-> in the extracellular space. N-Acetyl-D-glucosamine exchange, no gene assigned.
- N-Acetyl-D-mannosamine <-> in the extracellular space. N-Acetyl-D-mannosamine exchange, no gene assigned.
- N-Acetylmuramate <-> in the extracellular space. N-Acetylmuramate exchange, no gene assigned.
- N-Acetylneuraminate <-> in the extracellular space. N-Acetylneuraminate exchange, no gene assigned.
- Cis-Aconitate <-> in the extracellular space. Cisaconitate exchange, no gene assigned.
- O-Acetyl-L-serine <-> in the extracellular space. O-Acetyl-L-serine exchange, no gene assigned.
- R Acetoin <-> in the extracellular space. EX actn R LPAREN e RPAREN, no gene assigned.
- Adenine <-> in the extracellular space. Adenine exchange, no gene assigned.
- Adenosine <-> in the extracellular space. Adenosine exchange, no gene assigned.
- Agmatine <-> in the extracellular space. Agmatine exchange, no gene assigned.
- 2-Oxoglutarate <-> in the extracellular space. 2-Oxoglutarate exchange, no gene assigned.
- Beta-Alanine <-> in the extracellular space. Beta-Alanine exchange, no gene assigned.
- D-Alanine <-> in the extracellular space. D-Alanine exchange, no gene assigned.
- L-Alanine <-> in the extracellular space. L-Alanine exchange, no gene assigned.
- D-Alanyl-D-alanine <-> in the extracellular space. D-Alanyl-D-alanine exchange, no gene assigned.
- D-Allose <-> in the extracellular space. D-Allose exchange, no gene assigned.
- Allantoin <-> in the extracellular space. Allantoin exchange, no gene assigned.
- AMP <-> in the extracellular space. AMP exchange, no gene assigned.
- N-Acetyl-D-glucosamine(anhydrous)N-Acetylmuramic acid <-> in the extracellular space. N-Acetyl-D-glucosamine(anhydrous)N-Acetylmuramic acid exchange, no gene assigned.
- D Arabinose <-> in the extracellular space. D Arabinose exchange, no gene assigned.
- L-Arabinose <-> in the extracellular space. L-Arabinose exchange, no gene assigned.
- Arbutin <-> in the extracellular space. Arbutin exchange, no gene assigned.
- L-Arginine <-> in the extracellular space. L-Arginine exchange, no gene assigned.
- L-Ascorbate <-> in the extracellular space. L-Ascorbate exchange, no gene assigned.
- L-Asparagine <-> in the extracellular space. L-Asparagine exchange, no gene assigned.
- Arsenite <-> in the extracellular space. Arsenite exchange, no gene assigned.
- Arsenate <-> in the extracellular space. Arsenate exchange, no gene assigned.
- L-Aspartate <-> in the extracellular space. L-Aspartate exchange, no gene assigned.
- Biotin <-> in the extracellular space. Biotin exchange, no gene assigned.
- Butyrate (n-C4:0) <-> in the extracellular space. Butyrate (n-C4:0) exchange, no gene assigned.
- Butanesulfonate <-> in the extracellular space. Butanesulfonate exchange, no gene assigned.
- Benzoate <-> in the extracellular space. Benzoate exchange, no gene assigned.
- Benzaldehyde <-> in the extracellular space. Benzaldehyde exchange, no gene assigned.
- Calcium <-> in the extracellular space. Calcium exchange (EC 3.6.3.8), no gene assigned.
- Cellobiose <-> in the extracellular space. Cellobiose exchange, no gene assigned.
- Cys Gly <-> in the extracellular space. Cys-Gly exchange, no gene assigned.
- Methanethiol <-> in the extracellular space. EX ch4s LPAREN e RPAREN, no gene assigned.
- Choline <-> in the extracellular space. Choline exchange, no gene assigned.
- Choline sulfate <-> in the extracellular space. EX chols LPAREN e RPAREN, no gene assigned.
- N,N'-diacetylchitobiose <-> in the extracellular space. Chitobiose exchange, no gene assigned.
- Trans-Cinnamate <-> in the extracellular space. Trans Cinnamate exchange, no gene assigned.
- Citrate <-> in the extracellular space. Citrate exchange, no gene assigned.
- Chloride <-> in the extracellular space. Chloride exchange, no gene assigned.
- Carboxymycobactin T (R=8 carbon, final carbon is carboxyl group) <-> in the extracellular space. Carboxymycobactin T  R8 carbon  final carbon is carboxyl group  exchange, no gene assigned.
- CMP <-> in the extracellular space. CMP exchange, no gene assigned.
- CO2 <-> in the extracellular space. CO2 exchange, no gene assigned.
- Co2+ <-> in the extracellular space. Co2+ exchange, no gene assigned.
- L-Carnitine <-> in the extracellular space. L-Carnitine exchange, no gene assigned.
- Cytosine <-> in the extracellular space. Cytosine exchange, no gene assigned.
- Crotonobetaine <-> in the extracellular space. Crotonobetaine exchange, no gene assigned.
- Copper <-> in the extracellular space. Cu2+ exchange, no gene assigned.
- Cu+ <-> in the extracellular space. Cu+ exchange, no gene assigned.
- Hydrogen cyanide <-> in the extracellular space. Hydrogen cyanide exchange, no gene assigned.
- Cyanate <-> in the extracellular space. Cyanate exchange, no gene assigned.
- L-Cysteine <-> in the extracellular space. L-Cysteine exchange, no gene assigned.
- Cytidine <-> in the extracellular space. Cytidine exchange, no gene assigned.
- Deoxyadenosine <-> in the extracellular space. Deoxyadenosine exchange, no gene assigned.
- DAMP <-> in the extracellular space. DAMP exchange, no gene assigned.
- Decanoate (n-C10:0) <-> in the extracellular space. Decanoate (n-C10:0) exchange, no gene assigned.
- DCMP <-> in the extracellular space. DCMP exchange, no gene assigned.
- Deoxycytidine <-> in the extracellular space. Deoxycytidine exchange, no gene assigned.
- Dodecanoate (n-C12:0) <-> in the extracellular space. Dodecanoate (n-C12:0) exchange, no gene assigned.
- Dextrin <-> in the extracellular space. Dextrin exchange, no gene assigned.
- DGMP <-> in the extracellular space. DGMP exchange, no gene assigned.
- Deoxyguanosine <-> in the extracellular space. Deoxyguanosine exchange, no gene assigned.
- Dihydroxyacetone <-> in the extracellular space. Dihydroxyacetone exchange, no gene assigned.
- Diacetyl <-> in the extracellular space. Diacetyl exchange, no gene assigned.
- DIMP C10H12N4O7P <-> in the extracellular space. DIMP exchange, no gene assigned.
- Deoxyinosine <-> in the extracellular space. Deoxyinosine exchange, no gene assigned.
- Dimethyl sulfide <-> in the extracellular space. Dimethyl sulfide exchange, no gene assigned.
- Dimethyl sulfoxide <-> in the extracellular space. Dimethyl sulfoxide exchange, no gene assigned.
- Dopamine <-> in the extracellular space. Dopamine exchange, no gene assigned.
- Deoxyribose <-> in the extracellular space. Deoxy D Ribose exchange, no gene assigned.
- DTMP <-> in the extracellular space. DTMP exchange, no gene assigned.
- DUMP <-> in the extracellular space. DUMP exchange, no gene assigned.
- Deoxyuridine <-> in the extracellular space. Deoxyuridine exchange, no gene assigned.
- 1-deoxy-D-xylulose <-> in the extracellular space. 1-deoxy-D-xylulose Exchange, no gene assigned.
- Enterochelin <-> in the extracellular space. Enterochelin exchange, no gene assigned.
- Ethanolamine <-> in the extracellular space. Ethanolamine exchange, no gene assigned.
- Ethanesulfonate <-> in the extracellular space. Ethanesulfonate exchange, no gene assigned.
- Ethanol <-> in the extracellular space. Ethanol exchange, no gene assigned.
- D-Fructose 6-phosphate <-> in the extracellular space. D-fructose 6-phosphate exchange, no gene assigned.
- FAD <-> in the extracellular space. Exchange of Flavin adenine dinucleotide oxidized, no gene assigned.
- Formaldehyde <-> in the extracellular space. Formaldehyde exchange, no gene assigned.
- Fe2+ <-> in the extracellular space. Fe2+ exchange, no gene assigned.
- Iron (Fe3+) <-> in the extracellular space. Fe3+ exchange, no gene assigned.
- Fe(III)dicitrate <-> in the extracellular space. Fe(III)dicitrate exchange, no gene assigned.
- 2-3-dihydroxybenzoylserine trimer-Fe-III <-> in the extracellular space. 2-3-dihydroxybenzoylserine trimer-Fe-III Exchange, no gene assigned.
- Ferric 2,3-dihydroxybenzoylserine <-> in the extracellular space. Ferric 2,3-dihydroxybenzoylserine exchange, no gene assigned.
- Iron III chelated mycobactin T <-> in the extracellular space. Iron III  chelated mycobactin T exchange, no gene assigned.
- Ferrypyoverdine P putida KT2440 specific <-> in the extracellular space. Ferrypyoverdine  P putida KT2440 specific  exchange, no gene assigned.
- Fe-enterobactin <-> in the extracellular space. Fe-enterobactin exchange, no gene assigned.
- Generic ferrioxamine-Fe-III <-> in the extracellular space. Ferroxamine exchange, no gene assigned.
- Ferroxamine minus Fe(3) <-> in the extracellular space. Ferroxamine minus Fe(3) exchange, no gene assigned.
- FMN C17H19N4O9P <-> in the extracellular space. FMN exchange, no gene assigned.
- Folate <-> in the extracellular space. EX fol LPAREN e RPAREN, no gene assigned.
- Formate <-> in the extracellular space. Formate exchange, no gene assigned.
- Formamide <-> in the extracellular space. Formamide exchange, no gene assigned.
- D-Fructose <-> in the extracellular space. D-Fructose exchange, no gene assigned.
- D-Fructuronate <-> in the extracellular space. D-Fructuronate exchange, no gene assigned.
- L-Fucose <-> in the extracellular space. L-Fucose exchange, no gene assigned.
- Fumarate <-> in the extracellular space. Fumarate exchange, no gene assigned.
- D-Glucose 1-phosphate <-> in the extracellular space. D-Glucose 1-phosphate exchange, no gene assigned.
- Sn-Glycero-3-phosphocholine <-> in the extracellular space. Sn-Glycero-3-phosphocholine exchange, no gene assigned.
- Sn-Glycero-3-phosphoethanolamine <-> in the extracellular space. Sn-Glycero-3-phosphoethanolamine exchange, no gene assigned.
- Glycerophosphoglycerol <-> in the extracellular space. Glycerophosphoglycerol exchange, no gene assigned.
- Sn-Glycero-3-phospho-1-inositol <-> in the extracellular space. Sn-Glycero-3-phospho-1-inositol exchange, no gene assigned.
- Glycerophosphoserine <-> in the extracellular space. Glycerophosphoserine exchange, no gene assigned.
- D-Glucose 6-phosphate <-> in the extracellular space. D-Glucose 6-phosphate exchange, no gene assigned.
- Alpha-D-Galactose 1-phosphate <-> in the extracellular space. Alpha-D-Galactose 1-phosphate exchange, no gene assigned.
- Beta D-Galactose <-> in the extracellular space. Beta D-Galactose exchange, no gene assigned.
- D-Galactose <-> in the extracellular space. D-Galactose exchange, no gene assigned.
- D Galactosamine C6H13NO5 <-> in the extracellular space. D Galactosamine exchange, no gene assigned.
- D-Galactarate <-> in the extracellular space. D-Galactarate exchange, no gene assigned.
- D-Galactonate <-> in the extracellular space. D-Galactonate exchange, no gene assigned.
- L-Galactonate <-> in the extracellular space. L-Galactonate exchange, no gene assigned.
- Galactitol <-> in the extracellular space. Galactitol exchange, no gene assigned.
- D-Galacturonate <-> in the extracellular space. D-Galacturonate exchange, no gene assigned.
- D-Glucosamine 6-phosphate <-> in the extracellular space. D-Glucosamine 6-phosphate exchange, no gene assigned.
- D-Glucosamine <-> in the extracellular space. D-Glucosamine exchange, no gene assigned.
- GDP <-> in the extracellular space. GDP exchange, no gene assigned.
- D-Glucose <-> in the extracellular space. D-Glucose exchange, no gene assigned.
- D-Gluconate <-> in the extracellular space. D-Gluconate exchange, no gene assigned.
- D-Glucarate <-> in the extracellular space. D-Glucarate exchange, no gene assigned.
- D-Glucuronate 1-phosphate <-> in the extracellular space. D-Glucuronate 1-phosphate exchange, no gene assigned.
- D-Glucuronate <-> in the extracellular space. D-Glucuronate exchange, no gene assigned.
- L-Glutamine <-> in the extracellular space. L-Glutamine exchange, no gene assigned.
- L-Glutamate <-> in the extracellular space. L-Glutamate exchange, no gene assigned.
- Glycine <-> in the extracellular space. Glycine exchange, no gene assigned.
- D-Glyceraldehyde <-> in the extracellular space. D-Glyceraldehyde exchange, no gene assigned.
- Glycine betaine <-> in the extracellular space. Glycine betaine exchange, no gene assigned.
- Glycerol 2-phosphate <-> in the extracellular space. Glycerol 2-phosphate exchange, no gene assigned.
- Glycerol 3-phosphate <-> in the extracellular space. Glycerol 3-phosphate exchange, no gene assigned.
- (R)-Glycerate <-> in the extracellular space. (R)-Glycerate exchange, no gene assigned.
- Glycerol <-> in the extracellular space. Glycerol exchange, no gene assigned.
- Glycolate <-> in the extracellular space. Glycolate exchange, no gene assigned.
- GMP <-> in the extracellular space. GMP exchange, no gene assigned.
- Guanosine <-> in the extracellular space. Guanosine exchange, no gene assigned.
- Reduced glutathione <-> in the extracellular space. Reduced glutathione exchange, no gene assigned.
- GTP <-> in the extracellular space. GTP exchange, no gene assigned.
- Guanine <-> in the extracellular space. Guanine exchange, no gene assigned.
- Hydrogen <-> in the extracellular space. H2 exchange, no gene assigned.
- Hydrogen peroxide <-> in the extracellular space. Hydrogen peroxide exchange, no gene assigned.
- H2O <-> in the extracellular space. H2O exchange, no gene assigned.
- Hydrogen sulfide <-> in the extracellular space. Hydrogen sulfide exchange, no gene assigned.
- H+ <-> in the extracellular space. H+ exchange, no gene assigned.
- Hexadecanoate (n-C16:0) <-> in the extracellular space. Hexadecanoate (n-C16:0) exchange, no gene assigned.
- Hexadecenoate (n-C16:1) <-> in the extracellular space. Hexadecenoate (n-C16:1) exchange, no gene assigned.
- L-Histidine <-> in the extracellular space. L-Histidine exchange, no gene assigned.
- L-Homoserine <-> in the extracellular space. L-Homoserine exchange, no gene assigned.
- Hydroquinone <-> in the extracellular space. Hydroquinone exchange, no gene assigned.
- Hexanoate (n-C6:0) <-> in the extracellular space. Hexanoate (n-C6:0) exchange, no gene assigned.
- Hypoxanthine <-> in the extracellular space. Hypoxanthine exchange, no gene assigned.
- Isocitrate <-> in the extracellular space. Isocitrate exchange, no gene assigned.
- L-Idonate <-> in the extracellular space. L-Idonate exchange, no gene assigned.
- L-Isoleucine <-> in the extracellular space. L-Isoleucine exchange, no gene assigned.
- IMP <-> in the extracellular space. IMP exchange, no gene assigned.
- Indole <-> in the extracellular space. Indole exchange, no gene assigned.
- Myo-Inositol <-> in the extracellular space. Myo-Inositol exchange, no gene assigned.
- Inosine <-> in the extracellular space. Inosine exchange, no gene assigned.
- Isethionic acid <-> in the extracellular space. Isethionic acid exchange, no gene assigned.
- Iron bound extracellular staphyloferrin B <-> in the extracellular space. EX_istfrnB_e, no gene assigned.
- Potassium <-> in the extracellular space. K+ exchange, no gene assigned.
- D-Lactate <-> in the extracellular space. D-lactate exchange, no gene assigned.
- L-Lactate <-> in the extracellular space. L-Lactate exchange, no gene assigned.
- Lactose <-> in the extracellular space. Lactose exchange, no gene assigned.
- L-Leucine <-> in the extracellular space. L-Leucine exchange, no gene assigned.
- Lipoate <-> in the extracellular space. Lipoate exchange, no gene assigned.
- L-Lysine <-> in the extracellular space. L-Lysine exchange, no gene assigned.
- L-Lyxose <-> in the extracellular space. L-Lyxose exchange, no gene assigned.
- D-Malate <-> in the extracellular space. D-Malate exchange, no gene assigned.
- L-Malate <-> in the extracellular space. L-Malate exchange, no gene assigned.
- Maltose <-> in the extracellular space. Maltose exchange, no gene assigned.
- Maltoheptaose <-> in the extracellular space. EX malthp LPAREN e RPAREN, no gene assigned.
- Maltohexaose <-> in the extracellular space. Maltohexaose exchange, no gene assigned.
- Maltopentaose <-> in the extracellular space. Maltopentaose exchange, no gene assigned.
- Maltotriose <-> in the extracellular space. Maltotriose exchange, no gene assigned.
- Maltotetraose <-> in the extracellular space. Maltotetraose exchange, no gene assigned.
- D-Mannose 6-phosphate <-> in the extracellular space. D-Mannose 6-phosphate exchange, no gene assigned.
- D-Mannose <-> in the extracellular space. D-Mannose exchange, no gene assigned.
- 2(alpha-D-Mannosyl)-D-glycerate <-> in the extracellular space. 2(alpha-D-Mannosyl)-D-glycerate exchange, no gene assigned.
- Mycobactin T <-> in the extracellular space. Mycobactin T exchange, no gene assigned.
- Melibiose <-> in the extracellular space. Melibiose exchange, no gene assigned.
- Methanol <-> in the extracellular space. Methanol exchange, no gene assigned.
- D-Methionine <-> in the extracellular space. D-Methionine exchange, no gene assigned.
- L-Methionine <-> in the extracellular space. L-Methionine exchange, no gene assigned.
- 1-O-methyl-Beta-D-glucuronate <-> in the extracellular space. 1-O-methyl-Beta-D-glucuronate exchange, no gene assigned.
- L-Methionine Sulfoxide <-> in the extracellular space. L-Methionine S-oxide exchange, no gene assigned.
- Magnesium <-> in the extracellular space. Mg exchange, no gene assigned.
- Myo-Inositol hexakisphosphate <-> in the extracellular space. Myo-Inositol hexakisphosphate exchange, no gene assigned.
- Manganese <-> in the extracellular space. Mn2+ exchange, no gene assigned.
- D-Mannitol <-> in the extracellular space. D-Mannitol exchange, no gene assigned.
- Molybdate <-> in the extracellular space. Molybdate exchange, no gene assigned.
- Methanesulfonate <-> in the extracellular space. Methanesulfonate exchange, no gene assigned.
- (2R,4S)-2-methyl-2,3,3,4-tetrahydroxytetrahydrofuran <-> in the extracellular space. (2R,4S)-2-methyl-2,3,3,4-tetrahydroxytetrahydrofuran exchange, no gene assigned.
- Nitrous oxide <-> in the extracellular space. Nitrous oxide exchange, no gene assigned.
- Nicotinate <-> in the extracellular space. Nicotinate exchange, no gene assigned.
- Ammonium <-> in the extracellular space. Ammonia exchange, no gene assigned.
- NMN <-> in the extracellular space. NMN exchange, no gene assigned.
- Nitrite <-> in the extracellular space. Nitrite exchange, no gene assigned.
- Nitrate <-> in the extracellular space. Nitrate exchange, no gene assigned.
- Nitric oxide <-> in the extracellular space. Nitric oxide exchange, no gene assigned.
- O2 <-> in the extracellular space. O2 exchange, no gene assigned.
- Superoxide anion <-> in the extracellular space. Superoxide anion exchange, no gene assigned.
- Oxaloacetate <-> in the extracellular space. Oxaloacetate exchange (EC 5.3.2.2), no gene assigned.
- Octadecanoate (n-C18:0) <-> in the extracellular space. Octadecanoate (n-C18:0) exchange, no gene assigned.
- Octadecenoate (n-C18:1) <-> in the extracellular space. Octadecenoate (n-C18:1) exchange, no gene assigned.
- Octanoate (n-C8:0) <-> in the extracellular space. Octanoate (n-C8:0) exchange, no gene assigned.
- Ornithine <-> in the extracellular space. Ornithine exchange, no gene assigned.
- Orotate <-> in the extracellular space. Orotate exchange, no gene assigned.
- Oxalate <-> in the extracellular space. Oxalate exchange, no gene assigned.
- Phenylacetic acid <-> in the extracellular space. Phenylacetic acid exchange, no gene assigned.
- Phenylacetaldehyde <-> in the extracellular space. Phenylacetaldehyde exchange, no gene assigned.
- Phenethylamine <-> in the extracellular space. Phenethylamine exchange, no gene assigned.
- Penicillin G C16H18N2O4S <-> in the extracellular space. Penicillin G exchange, no gene assigned.
- Phosphoenolpyruvate <-> in the extracellular space. Phosphoenolpyruvate exchange, no gene assigned.
- L-Phenylalanine <-> in the extracellular space. L-Phenylalanine exchange, no gene assigned.
- Protoheme <-> in the extracellular space. Protoheme exchange, no gene assigned.
- Phosphate <-> in the extracellular space. Phosphate exchange, no gene assigned.
- (R)-Pantothenate <-> in the extracellular space. (R)-Pantothenate exchange, no gene assigned.
- Propionate (n-C3:0) <-> in the extracellular space. Propionate exchange, no gene assigned.
- Propanal <-> in the extracellular space. Propanal exchange, no gene assigned.
- Phenylpropanoate <-> in the extracellular space. Phenylpropanoate exchange, no gene assigned.
- Phosphonate <-> in the extracellular space. Phosphonate exchange, no gene assigned.
- L-Proline <-> in the extracellular space. L-Proline exchange, no gene assigned.
- L-Prolinylglycine <-> in the extracellular space. L-Prolinylglycine exchange, no gene assigned.
- O-Phospho-L-serine <-> in the extracellular space. O-Phospho-L-serine exchange, no gene assigned.
- Pseudouridine <-> in the extracellular space. EX_psuri_e, no gene assigned.
- Putrescine <-> in the extracellular space. Putrescine exchange, no gene assigned.
- Pyridoxamine <-> in the extracellular space. Pyridoxamine exchange, no gene assigned.
- Pyridoxal <-> in the extracellular space. Pyridoxal exchange, no gene assigned.
- Pyoverdine P putida specific <-> in the extracellular space. Pyoverdine  P putida specific  exchange, no gene assigned.
- Pyruvate <-> in the extracellular space. Pyruvate exchange, no gene assigned.
- Quinate <-> in the extracellular space. Quinate exchange, no gene assigned.
- Alpha-D-Ribose 5-phosphate <-> in the extracellular space. Alpha-D-Ribose 5-phosphate exchange, no gene assigned.
- Raffinose <-> in the extracellular space. Raffinose exchange, no gene assigned.
- D-Ribose <-> in the extracellular space. D-Ribose exchange, no gene assigned.
- Riboflavin C17H20N4O6 <-> in the extracellular space. Riboflavin exchange, no gene assigned.
- L-Rhamnose <-> in the extracellular space. L-Rhamnose exchange, no gene assigned.
- N Ribosylnicotinamide <-> in the extracellular space. N-Ribosylnicotinamide Exchange, no gene assigned.
- Sulfur <-> in the extracellular space. EX s LPAREN e RPAREN, no gene assigned.
- Salmochelin-S4 <-> in the extracellular space. Salmochelin S4 exchange, no gene assigned.
- Salmochelin-S4-Fe-III <-> in the extracellular space. Salmochelin S4 Fe III exchange, no gene assigned.
- D-Sorbitol <-> in the extracellular space. D-Sorbitol exchange, no gene assigned.
- Selenate <-> in the extracellular space. Selenate exchange, no gene assigned.
- D-Serine <-> in the extracellular space. D-Serine exchange, no gene assigned.
- L-Serine <-> in the extracellular space. L-Serine exchange, no gene assigned.
- Siroheme <-> in the extracellular space. Siroheme exchange, no gene assigned.
- Shikimate <-> in the extracellular space. Shikimate exchange, no gene assigned.
- Selenite <-> in the extracellular space. Selenite exchange, no gene assigned.
- Sulfite <-> in the extracellular space. Sulfite exchange, no gene assigned.
- Sulfate <-> in the extracellular space. Sulfate exchange, no gene assigned.
- Spermidine <-> in the extracellular space. Spermidine exchange, no gene assigned.
- Starch <-> in the extracellular space. Starch exchange, no gene assigned.
- Staphyloferrin B <-> in the extracellular space. EX_stfrnB_e, no gene assigned.
- Succinate <-> in the extracellular space. Succinate exchange, no gene assigned.
- Sucrose <-> in the extracellular space. Sucrose exchange, no gene assigned.
- Sulfoacetate <-> in the extracellular space. Sulfoacetate exchange, no gene assigned.
- D-Tagatose <-> in the extracellular space. D Tagatose exchange, no gene assigned.
- D-tartrate <-> in the extracellular space. D-tartrate exchange, no gene assigned.
- L-tartrate <-> in the extracellular space. L-tartrate exchange, no gene assigned.
- Taurine <-> in the extracellular space. Taurine exchange, no gene assigned.
- Thiocyanate <-> in the extracellular space. Thiocyanate exchange, no gene assigned.
- Tetrathionate <-> in the extracellular space. Tetrathionate exchange, no gene assigned.
- Tagatose <-> in the extracellular space. EX_tgt_e, no gene assigned.
- Thiamin <-> in the extracellular space. Thiamin exchange, no gene assigned.
- L-Threonine <-> in the extracellular space. L-Threonine exchange, no gene assigned.
- L-Threonine O-3-phosphate <-> in the extracellular space. L-Threonine O-3-phosphate exchange, no gene assigned.
- Thymine <-> in the extracellular space. Thymine exchange, no gene assigned.
- Thymidine <-> in the extracellular space. Thymidine exchange, no gene assigned.
- Trimethylamine <-> in the extracellular space. Trimethylamine exchange, no gene assigned.
- Trimethylamine N-oxide <-> in the extracellular space. Trimethylamine N-oxide exchange, no gene assigned.
- Toluene <-> in the extracellular space. EX tol LPAREN e RPAREN, no gene assigned.
- Trehalose <-> in the extracellular space. Trehalose exchange, no gene assigned.
- L-Tryptophan <-> in the extracellular space. L-Tryptophan exchange, no gene assigned.
- Thiosulfate <-> in the extracellular space. Thiosulfate exchange, no gene assigned.
- Tetradecanoate (n-C14:0) <-> in the extracellular space. Tetradecanoate (n-C14:0) exchange, no gene assigned.
- Tetradecenoate (n-C14:1) <-> in the extracellular space. Tetradecenoate (n-C14:1) exchange, no gene assigned.
- Tyramine <-> in the extracellular space. Tyramine exchange, no gene assigned.
- L-Tyrosine <-> in the extracellular space. L-Tyrosine exchange, no gene assigned.
- Phosphotyrosine <-> in the extracellular space. Phosphotyrosine exchange, no gene assigned.
- UDP-N-acetyl-D-glucosamine <-> in the extracellular space. UDP-N-acetyl-D-glucosamine exchange, no gene assigned.
- UDP-N-acetyl-D-galactosamine <-> in the extracellular space. UDP-N-acetyl-D-galactosamine exchange, no gene assigned.
- UDPglucose <-> in the extracellular space. UDPglucose exchange, no gene assigned.
- UDPgalactose <-> in the extracellular space. UDPgalactose exchange, no gene assigned.
- UDP-D-glucuronate <-> in the extracellular space. UDP-D-glucuronate exchange, no gene assigned.
- UMP <-> in the extracellular space. UMP exchange, no gene assigned.
- Uracil <-> in the extracellular space. Uracil exchange, no gene assigned.
- Urate <-> in the extracellular space. Urate exchange, no gene assigned.
- Urea <-> in the extracellular space. Urea exchange, no gene assigned.
- Uridine <-> in the extracellular space. Uridine exchange, no gene assigned.
- L-Valine <-> in the extracellular space. L-Valine exchange, no gene assigned.
- Xanthine <-> in the extracellular space. Xanthine exchange, no gene assigned.
- Xanthosine 5'-phosphate <-> in the extracellular space. Xanthosine 5'-phosphate exchange, no gene assigned.
- Xanthosine <-> in the extracellular space. Xanthosine exchange, no gene assigned.
- D-Xylose <-> in the extracellular space. D-Xylose exchange, no gene assigned.
- L-Xylulose <-> in the extracellular space. L-Xylulose exchange, no gene assigned.
- Zinc <-> in the extracellular space. Zinc exchange, no gene assigned.
- 0.000223 10-Formyltetrahydrofolate + 0.513689 L-Alanine + 0.000223 S-Adenosyl-L-methionine + 0.295792 L-Arginine + 0.241055 L-Asparagine + 0.241055 L-Aspartate + 54.1248 ATP + 0.005205 Calcium + 0.005205 Chloride + 0.000576 CoA + 0.0001 Co2+ + 0.133508 CTP + 0.000709 Copper + 0.09158 L-Cysteine + 0.026166 DATP + 0.027017 DCTP + 0.027017 DGTP + 0.026166 DTTP + 0.000223 FAD + 0.006715 Fe2+ + 0.007808 Iron (Fe3+) + 0.26316 L-Glutamine + 0.26316 L-Glutamate + 0.612638 Glycine + 0.215096 GTP + 48.6015 H2O + 0.094738 L-Histidine + 0.290529 L-Isoleucine + 0.195193 Potassium + 0.450531 L-Leucine + 0.343161 L-Lysine + 0.153686 L-Methionine + 0.008675 Magnesium + 0.000223 5,10-Methylenetetrahydrofolate + 0.000691 Manganese + 0.0001 Menaquinol 8 + 0.001831 NAD+ + 0.000447 NADP+ + 0.185265 L-Phenylalanine + 0.221055 L-Proline + 0.000223 Pyridoxal 5'-phosphate + 0.000223 Riboflavin C17H20N4O6 + 0.215792 L-Serine + 0.004338 Sulfate + 0.000223 5,6,7,8-Tetrahydrofolate + 0.000223 Thiamine diphosphate + 0.253687 L-Threonine + 0.056843 L-Tryptophan + 0.137896 L-Tyrosine + 0.1 Undecaprenyl-diphospho-N-acetylmuramoyl-(N-acetylglucosamine)-L-ala-D-glu-meso-2,6-diaminopimeloyl-D-ala-D-ala + 0.144104 UTP + 0.423162 L-Valine + 0.000341 Zinc -> 53.95 ADP + 53.95 H+ + 53.9457 Phosphate + 0.773903 Diphosphate in the cytosol. Biomass reaction, no gene assigned.

Genes: ECOR38_cds_1962, ECOR38_cds_2926, ECOR38_cds_0728, ECOR38_cds_2319, ECOR38_cds_2111, ECOR38_cds_0375, ECOR38_cds_0508, ECOR38_cds_2198, ECOR38_cds_2764, ECOR38_cds_4553, ECOR38_cds_0790, ECOR38_cds_0792, ECOR38_cds_3528